Lysine biosynthesis in Helicobacter pylori (strain ATCC 700392 / 26695)
Subsystem of Path2Models BMID000000140733, a genome-scale metabolic model of Helicobacter pylori (strain ATCC 700392 / 26695). It holds 14 reactions and 12 genes.
The model assigns no subsystems; reactions are grouped by the KEGG pathway of their KEGG reaction, so a group may be only a fragment of its pathway. Arrows are two-way because the pipeline did not curate directions.

1. ATP:L-aspartate 4-phosphotransferase (MNXR861_i), EC 2.7.2.4
   ATP + L-aspartate(1-) <-> 4-phosphonato-L-aspartic acid(2-) + ADP  (intracellular)
   Genes: HP1229
   KEGG R00480

2. L-Aspartate-4-semialdehyde:NADP+ oxidoreductase (phosphorylating) (MNXR832_i), EC 1.2.1.11
   H(+) + 4-phosphonato-L-aspartic acid(2-) + NADPH <-> L-aspartate 4-semialdehyde + NADP(+) + phosphate  (intracellular)
   Genes: HP1189
   KEGG R02291

3. L-Homoserine:NAD+ oxidoreductase (MNXR3044_i), EC 1.1.1.3
   H(+) + NADH(2-) + L-aspartate 4-semialdehyde <-> L-homoserine zwitterion + NAD(+)  (intracellular)
   Genes: HP0822
   KEGG R01773

4. L-homoserine:NADP+ oxidoreductase (MNXR3045_i), EC 1.1.1.3
   H(+) + L-aspartate 4-semialdehyde + NADPH <-> L-homoserine zwitterion + NADP(+)  (intracellular)
   Genes: HP0822
   KEGG R01775

5. 2,3,4,5-Tetrahydrodipicolinate:NADP+ oxidoreductase (MNXR1556_i), EC 1.3.1.26
   H(+) + NADPH + (S)-2,3-dihydrodipicolinate <-> (S)-2,3,4,5-tetrahydrodipicolinate(2-) + NADP(+)  (intracellular)
   Genes: HP0510
   KEGG R04199

6. 2,3,4,5-Tetrahydrodipicolinate:NAD+ oxidoreductase (MNXR15595_i), EC 1.3.1.26
   H(+) + NADH(2-) + (S)-2,3-dihydrodipicolinate <-> (S)-2,3,4,5-tetrahydrodipicolinate(2-) + NAD(+)  (intracellular)
   Genes: HP0510
   KEGG R04198

7. N6-(L-1,3-Dicarboxypropyl)-L-lysine:NAD+ oxidoreductase (L-lysine-forming) (MNXR4761_i), EC 1.5.1.7
   H2O + L-saccharopine + NAD(+) <-> H(+) + NADH(2-) + 2-oxoglutarate + L-lysinium(1+)  (intracellular)
   Genes: HP1507
   KEGG R00715

8. meso-2,6-diaminoheptanedioate carboxy-lyase (L-lysine-forming) (MNXR1430_i), EC 4.1.1.20
   H(+) + meso-2,6-diaminopimelic acid dizwitterion <-> CO(2) + L-lysinium(1+)  (intracellular)
   Genes: HP0290
   KEGG R00451

9. Succinyl-CoA:2,3,4,5-tetrahydropyridine-2,6-dicarboxylate N-succinyltransferase (MNXR5036_i), EC 2.3.1.117
   H2O + (S)-2,3,4,5-tetrahydrodipicolinate(2-) + succinyl-CoA(5-) <-> CoA + L-2-succinylamino-6-oxoheptanedioate(3-)  (intracellular)
   Genes: HP0626
   KEGG R04365

10. L-aspartate-4-semialdehyde hydro-lyase [adding pyruvate and cyclizing; (2S,4S)-4-hydroxy-2,3,4,5-tetrahydrodipicolinate-forming] (MNXR61396_i), EC 4.3.3.-, 4.3.3.7
   pyruvate + L-aspartate 4-semialdehyde <-> H(+) + H2O + (4S)-4-hydroxy-2,3,4,5-tetrahydro-(2S)-dipicolinate  (intracellular)
   Genes: HP1013
   KEGG R10147

11. UDP-N-acetylmuramoyl-L-alanyl-D-glutamyl-meso-2,6-diaminoheptanedioate:D-alanyl-D-alanine ligase(ADP-forming) (MNXR5251_i), EC 6.3.2.10, 6.3.2.15
   H(+) + UDP-N-acetylmuramoyl-L-alanyl-D-glutamyl-6-carboxy-L-lysyl-D-alanyl-D-alanine + ADP + phosphate <-> UDP-N-acetylmuramoyl-L-alanyl-D-gamma-glutamyl-meso-2,6-diaminoheptanedioate(4-) + ATP + D-alanyl-D-alanine  (intracellular)
   Genes: HP0740
   KEGG R04617

12. UDP-N-acetylmuramoyl-L-alanyl-D-glutamate:(L)-meso-2,6-diaminoheptanedioate gamma-ligase (ADP-forming) (MNXR5186_i), EC 6.3.2.13
   H(+) + UDP-N-acetylmuramoyl-L-alanyl-D-gamma-glutamyl-meso-2,6-diaminoheptanedioate(4-) + ADP + phosphate <-> ATP + meso-2,6-diaminopimelic acid dizwitterion + UDP-N-acetylmuramoyl-L-alanyl-D-glutamate(4-)  (intracellular)
   Genes: HP1494
   KEGG R02788

13. LL-2,6-Diaminoheptanedioate 2-epimerase (MNXR1432_i), EC 5.1.1.7
   (2S,6S)-2,6-diaminopimelic acid dizwitterion <-> meso-2,6-diaminopimelic acid dizwitterion  (intracellular)
   Genes: HP0566
   KEGG R02735

14. N-Succinyl-LL-2,6-diaminoheptanedioate amidohydrolase (MNXR4792_i), EC 3.5.1.18
   succinate(2-) + (2S,6S)-2,6-diaminopimelic acid dizwitterion <-> N-(3-carboxylatopropionyl)-LL-2,6-diaminopimelate(2-) + H2O  (intracellular)
   Genes: HP0212
   KEGG R02734

Genes: HP1229, HP1189, HP0822, HP0740, HP1013, HP0510, HP0626, HP0212, HP0566, HP0290, HP1507, HP1494